One subsystem of AGORA2 Aeromonas veronii AER397, a genome-scale metabolic model of Aeromonas veronii AER397, version 2.01: 5 reactions and 1 gene.

1. Glycerone Phosphate Phosphohydrolase (Fostamatinib), periplasmatic
   O2 [periplasm] + R788 (Fostamatinib) [periplasm] => Carbon dioxide [periplasm] + proton [cytosol] + hydrogenphosphate [cytosol] + R406 [periplasm]

2. Cytochrome Cbb3 oxidase (Ubiquinol), periplasmatic
   4 proton [cytosol] + 0.5 O2 [cytosol] + Ubiquinol-8 [cytosol] => Water [cytosol] + 4 proton [periplasm] + Ubiquinone-8 [cytosol]

3. Cytosine Deaminase (5-Fluorocytosine)
   5-Fluorocytosine + Water + proton => 5-Fluorouracil + Ammonium  (cytosol)
   Genes: 1073384.3.3746.peg

4. H+/K+ Gastric/Non-Gastric P-ATPase And ABC ATPase, periplasmatic, EC 3.6.3.10, 3.6.3.12
   ATP [cytosol] + Water [cytosol] + potassium [periplasm] => ADP [cytosol] + proton [periplasm] + potassium [cytosol] + hydrogenphosphate [cytosol]

5. NAD(P) transhydrogenase, periplasmatic, EC 1.6.1.1
   2 proton [periplasm] + Nicotinamide adenine dinucleotide - reduced [cytosol] + Nicotinamide adenine dinucleotide phosphate [cytosol] => 2 proton [cytosol] + Nicotinamide adenine dinucleotide [cytosol] + Nicotinamide adenine dinucleotide phosphate - reduced [cytosol]

Subsystem: Drug metabolism